Exchange and demand reactions in Helicobacter pylori 26695
Subsystem of Helicobacter_pylori_26695_GCF_000307795.1 (wupeng1998/PEAR), a genome-scale metabolic model of Helicobacter pylori 26695. It holds 21 reactions.

Boundary reactions, extracellular space, both ways: D-Glucose; Calcium; Chloride; Co2+; Copper; Fe2+; Iron (Fe3+); H2O; H+; Potassium; Magnesium; Manganese; Molybdate; Sodium; Ammonium; Nickel; O2; Phosphate; Sulfate; Zinc; CO2.